Glycerophospholipid metabolism in Gardnerella vaginalis
Subsystem of 2702.516 (emmamglass/bacterialvaginosis_interactions), a genome-scale metabolic model of Gardnerella vaginalis. It holds 8 reactions and 7 genes.
The model file names no subsystems; reactions are grouped by the subsystem or pathway that their identifiers have in BiGG, VMH, KEGG or MetaCyc, so a group may be only a fragment of its pathway.
The model names genes by KEGG entries, such as gva:HMPREF0424_1234. These are probably homologs, not this organism's own genes.

- NAD + Glycerol-3-phosphate ⇌ NADH + Glycerone-phosphate + H+ in the cytosol. 1.1.1.8-RXN (EC 1.1.1.94), encoded by gva:HMPREF0424_1234.
- NADP + Glycerol-3-phosphate ⇌ NADPH + H+ + Glycerone-phosphate in the cytosol. Glycerol-3-Phosphate Dehydrogenase (Nad(P)+)-(Nadp) (EC 1.1.1.94), encoded by gva:HMPREF0424_1234.
- ps_BS + H+ ⇌ Phosphatidylethanolamine + CO2 in the cytosol. Phsophatidyl-L-serine carboxy-lyase (EC 4.1.1.65), encoded by tts:Ththe16_1193.
- 2 Phosphatidylglycerol ⇌ Cardiolipin + Glycerol in the cytosol. cardiolipin synthase (EC 2.7.8.-), encoded by xph:XppCFBP6546_13635.
- CDP-diacylglycerol + Phosphatidylglycerol ⇌ Cardiolipin + CMP + H+ in the cytosol. Cdp-Diacylglycerol:Phosphatidylglycerol 3-Phosphatidyltransferase (EC 2.7.8.-), encoded by gva:HMPREF0424_0802.
- CTP + 1,2-diacyl-sn-glycerol 3-phosphate ⇌ PPi + CDP-diacylglycerol in the cytosol. CTP:phosphatidate cytidyltransferase (EC 2.7.7.41), encoded by gva:HMPREF0424_0805.
- CDP-diacylglycerol + Glycerol-3-phosphate ⇌ Phosphatidylglycerophosphate + CMP + H+ in the cytosol. CDPdiacylglycerol:sn-glycerol-3-phosphate 3-phosphatidyltransferase (EC 2.7.8.5), encoded by gva:HMPREF0424_0840 or gva:HMPREF0424_1023.
- CTP + Glycerol-3-phosphate ⇌ PPi + CDPglycerol in the cytosol. CTP:sn-glycerol-3-phosphate cytidylyltransferase (EC 2.7.7.39), no gene assigned.